bg11-EX_photon_e:159.35-EX_no3_e:0.08-no_N_7d_28Context_Model (extrevaro/e-merlin): Peptidoglycan biosynthesis
Organism: an organism or community that the file does not name
3 reactions and 4 genes.
The model file names no subsystems; reactions are grouped by the subsystem or pathway that their identifiers have in BiGG, VMH, KEGG or MetaCyc, so a group may be only a fragment of its pathway.

- ATP C10H12N5O13P3 + D-Alanyl-D-alanine + Reduced ferredoxin + UDP-N-acetylmuramoyl-L-alanyl-gamma-D-glutamyl-L-lysine -> ADP C10H12N5O10P2 + Phosphate + Oxidized ferredoxin + UDP-N-acetylmuramoyl-L-alanyl-gamma-D-glutamyl-L-lysyl-D-alanyl-D-alanine in the cytosol. UDP-N-acetylmuramoyl-L-alanyl-D-glutamyl-L-lysyl-D-alanyl-D-alanine synthetase (gamma-glutamate), encoded by SGL_RS10140.
- Undecaprenyl-diphospho-N-acetylmuramoyl-(N-acetylglucosamine)-L-ala-D-glu-meso-2,6-diaminopimeloyl-D-ala-D-ala -> H+ + Peptidoglycan subunit of Synechocystis sp. PCC8603 + Undecaprenyl diphosphate in the cytosol. Peptidoglycan subunit synthesis Synechocystis sp. PCC6803, encoded by SGL_RS04790 or SGL_RS05320.
- Peptidoglycan subunit of Synechocystis sp. PCC8603 [cytosol] -> Peptidoglycan subunit of Synechocystis sp. PCC8603 [periplasm]. Flypase, encoded by SGL_RS14090.

Genes: SGL_RS14090, SGL_RS10140, SGL_RS04790, SGL_RS05320